One subsystem of filtered-Reactions.tbl (DriesClose/Validation-PaRMMoSaHN), a genome-scale metabolic model of an organism or community that the file does not name: 19 reactions and 2 genes.

- CoA + 3-Oxoadipyl-CoA → Acetyl-CoA + Succinyl-CoA in the cytosol. Succinyl-CoA:acetyl-CoA C-acyltransferase (EC 2.3.1.9, 2.3.1.16), encoded by EABAIN_08110 or EABAIN_09725. KEGG R00829; MetaNetX MNXR94967.
- Acetyl-CoA + Propionyl-CoA ⇌ CoA + 2-Methylacetoacetyl-CoA in the cytosol. acetyl-CoA:propanoyl-CoA 2-C-acetyltransferase (EC 2.3.1.9, 2.3.1.16), encoded by EABAIN_08110 or EABAIN_09725. KEGG R00927; MetaNetX MNXR95195.
- Acetyl-CoA + Butyryl-CoA ⇌ CoA + 3-Oxohexanoyl-CoA in the cytosol. butanoyl-CoA:acetyl-CoA C-butanoyltransferase (EC 2.3.1.9, 2.3.1.16), encoded by EABAIN_08110 or EABAIN_09725. KEGG R01177; MetaNetX MNXR95196.
- Acetyl-CoA + Octanoyl-CoA ⇌ CoA + 3-Oxodecanoyl-CoA in the cytosol. Octanoyl-CoA:acetyl-CoA C-acyltransferase (EC 2.3.1.9, 2.3.1.16), encoded by EABAIN_08110 or EABAIN_09725. KEGG R03778; MetaNetX MNXR95198.
- Acetyl-CoA + Myristoyl-CoA ⇌ CoA + 3-Oxopalmitoyl-CoA in the cytosol. myristoyl-CoA:acetylCoA C-myristoyltransferase (EC 2.3.1.9, 2.3.1.16), encoded by EABAIN_08110 or EABAIN_09725. KEGG R03991; MetaNetX MNXR95203.
- Acetyl-CoA + Decanoyl-CoA ⇌ CoA + 3-Oxododecanoyl-CoA in the cytosol. Decanoyl-CoA:acetyl-CoA C-acyltransferase (EC 2.3.1.9, 2.3.1.16), encoded by EABAIN_08110 or EABAIN_09725. KEGG R04742; MetaNetX MNXR95200.
- Acetyl-CoA + Hexanoyl-CoA ⇌ CoA + 3-Oxooctanoyl-CoA in the cytosol. Hexanoyl-CoA:acetyl-CoA C-acyltransferase (EC 2.3.1.9, 2.3.1.16), encoded by EABAIN_08110 or EABAIN_09725. KEGG R04747; MetaNetX MNXR109092.
- CoA + Benzoyl acetyl-CoA ⇌ H+ + Acetyl-CoA + Benzoyl-CoA in the cytosol. rxn03796 (EC 2.3.1.9, 2.3.1.16), encoded by EABAIN_08110 or EABAIN_09725. KEGG R05506; MetaNetX MNXR109642.
- Acetyl-CoA + Acyl-CoA ⇌ CoA + 3-Oxoacyl-CoA in the cytosol. Acyl-CoA:acetyl-CoA C-acyltransferase (EC 2.3.1.9, 2.3.1.16), encoded by EABAIN_08110 or EABAIN_09725. KEGG R00391; MetaNetX MNXR100928.
- Acetyl-CoA + Lauroyl-CoA ⇌ CoA + 3-Oxotetradecanoyl-CoA in the cytosol. Lauroyl-CoA:acetyl-CoA C-acyltransferase (EC 2.3.1.9, 2.3.1.16), encoded by EABAIN_08110 or EABAIN_09725. KEGG R03858; MetaNetX MNXR95201.
- Acetyl-CoA + OPC6-CoA ⇌ CoA + 3-Oxo-OPC8-CoA in the cytosol. rxn07681 (EC 2.3.1.9, 2.3.1.16), encoded by EABAIN_08110 or EABAIN_09725. KEGG R07891; MetaNetX MNXR111474.
- Acetyl-CoA + OPC4-CoA ⇌ CoA + 3-Oxo-OPC6-CoA in the cytosol. rxn07685 (EC 2.3.1.9, 2.3.1.16), encoded by EABAIN_08110 or EABAIN_09725. KEGG R07895; MetaNetX MNXR111478.
- Acetyl-CoA + (+)-7-Isojasmonic acid CoA ⇌ CoA + 3-Oxo-OPC4-CoA in the cytosol. rxn07689 (EC 2.3.1.9, 2.3.1.16), encoded by EABAIN_08110 or EABAIN_09725. KEGG R07899; MetaNetX MNXR111482.
- Acetyl-CoA + (4Z,7Z,10Z,13Z,16Z,19Z)-Docosahexaenoyl-CoA ⇌ CoA + (6Z,9Z,12Z,15Z,18Z,21Z)-3-Oxotetracosahexa-6,9,12,15,18,21-enoyl-CoA in the cytosol. rxn07727 (EC 2.3.1.9, 2.3.1.16), encoded by EABAIN_08110 or EABAIN_09725. KEGG R07937; MetaNetX MNXR111520.
- Acetyl-CoA + (4Z,7Z,10Z,13Z,16Z)-Docosapentaenoyl-CoA ⇌ CoA + (6Z,9Z,12Z,15Z,18Z)-3-Oxotetracosapenta-6,9,12,15,18-enoyl-CoA in the cytosol. rxn07743 (EC 2.3.1.9, 2.3.1.16), encoded by EABAIN_08110 or EABAIN_09725. KEGG R07953; MetaNetX MNXR111536.
- CoA + 7-Methyl-3-oxo-6-octenoyl-CoA ⇌ Acetyl-CoA + 5-Methylhex-4-enoyl-CoA in the cytosol. 7-methyl-3-oxo-6-octenoyl-CoA:acetyl-CoA C-acyltransferase (EC 2.3.1.9, 2.3.1.16), encoded by EABAIN_08110 or EABAIN_09725. KEGG R08091; MetaNetX MNXR111670.
- CoA + 5-Methyl-3-oxo-4-hexenoyl-CoA ⇌ H+ + Acetyl-CoA + Dimethylacryloyl-CoA in the cytosol. 3-methylcrotonyl-CoA:acetyl-CoA C-acyltransferase (EC 2.3.1.9, 2.3.1.16), encoded by EABAIN_08110 or EABAIN_09725. KEGG R08095; MetaNetX MNXR111674.
- CoA + 3alpha,7alpha-Dihydroxy-5beta-24-oxocholestanoyl-CoA → Propionyl-CoA + Chenodeoxyglycocholoyl-CoA in the cytosol. acetyl-CoA C-acyltransferase, putative / 3-ketoacyl-CoA thiolase, putative (EC 2.3.1.9, 2.3.1.16), encoded by EABAIN_08110 or EABAIN_09725.
- CoA + 3-Oxostearoyl-CoA → H+ + Acetyl-CoA + Palmitoyl-CoA in the cytosol. 3-ketoacyl-CoA thiolase (EC 2.3.1.9, 2.3.1.16), encoded by EABAIN_08110 or EABAIN_09725.

Subsystem: 4-ethylphenol degradation (anaerobic)